Glycosaminoglycan degradation in Sulfolobus islandicus (strain Y.G.57.14 / Yellowstone #1)
Subsystem of Path2Models BMID000000141514, a genome-scale metabolic model of Sulfolobus islandicus (strain Y.G.57.14 / Yellowstone #1). It holds 1 reaction and 1 gene.
The model assigns no subsystems; reactions are grouped by the KEGG pathway of their KEGG reaction, so a group may be only a fragment of its pathway. Arrows are two-way because the pipeline did not curate directions.

reaction | equation | compartment | EC | gene rule | PMID
MNXR17580_i | H2O + MNXM9339 ⇌ D-glucopyranuronate + MNXM9322 | intracellular | 3.2.1.31 | YG5714_RS12055 | -